Unassigned in Staphylococcus aureus subsp aureus 120
Subsystem of AGORA2 Staphylococcus aureus subsp aureus 120, a genome-scale metabolic model of Staphylococcus aureus subsp aureus 120, version 2.01. It holds 5 reactions and 4 genes.

- ATP + proton + Propionate -> Propinol adenylate + Diphosphate in the cytosol. Propanoate:CoA ligase (AMP-forming) irreversible, encoded by B703_RS0103945.
- Propinol adenylate + Coenzyme A <-> AMP + proton + Propanoyl-CoA in the cytosol. Propinol Adenylate:Coa Ligase (AMP-Forming) Ec:6.2.1.17 Ec:6.2.1.1, encoded by B703_RS0103945.
- ATP + D-glycerate -> 3-Phospho-D-glycerate + ADP + proton in the cytosol. ATP:(R)-Glycerate 3-Phosphotransferase Ec:2.7.1.31, encoded by B703_RS0111140 or B703_RS0107330.
- Isocitrate + Nicotinamide adenine dinucleotide phosphate <-> oxalatosuccinate(3-) + proton + Nicotinamide adenine dinucleotide phosphate - reduced in the cytosol. Isocitrate:NADP+ Oxidoreductase (Decarboxylating) Ec:1.1.1.42, encoded by B703_RS0101860.
- oxalatosuccinate(3-) + proton -> 2-Oxoglutarate + Carbon dioxide in the cytosol. Oxalosuccinate:NADP+ Oxidoreductase (Decarboxylating) Ec:1.1.1.42, encoded by B703_RS0101860.